One subsystem of AGORA2 Escherichia coli P0305260 2, a genome-scale metabolic model of Escherichia coli P0305260 2, version 2.01: 17 reactions and 16 genes.

- L-aspartate + Fumarate => proton + Iminoaspartate + Succinate in the cytosol. L-aspartate oxidase (EC 1.4.3.16), no gene assigned.
- Dihydroxyacetone phosphate + Iminoaspartate => 2 Water + hydrogenphosphate + quinolinate(2-) in the cytosol. quinolinate synthase (EC 4.1.99.-), encoded by 1125645.3.921.peg.
- 2 proton + 5-Phospho-alpha-D-ribose 1-diphosphate + quinolinate(2-) => Carbon dioxide + Nicotinate D-ribonucleotide + Diphosphate in the cytosol. Nicotinate-Nucleotide Diphosphorylase (Carboxylating) (EC 2.4.2.19), encoded by 1125645.3.193.peg.
- ATP + proton + Nicotinate D-ribonucleotide => Deamino-NAD+ + Diphosphate in the cytosol. Nicotinate-Nucleotide Adenylyltransferase (EC 2.7.7.1, 2.7.7.18), encoded by 1125645.3.809_4.peg.
- ATP + Deamino-NAD+ + Ammonium => AMP + proton + Nicotinamide adenine dinucleotide + Diphosphate in the cytosol. NAD synthase (nh3) (EC 6.3.1.5, 6.3.5.1), encoded by 1125645.3.1961.peg.
- 5,6-Dimethylbenzimidazole + Nicotinate D-ribonucleotide => N1-(5-Phospho-alpha-D-ribosyl)-5,6-dimethylbenzimidazole + proton + Nicotinate in the cytosol. Nicotinate-nucleotide dimethylbenzimidazole phosphoribosyltransferase (EC 2.4.2.21), encoded by ECP03052602_RS11710.
- proton + Nicotinate + 5-Phospho-alpha-D-ribose 1-diphosphate => Nicotinate D-ribonucleotide + Diphosphate in the cytosol. NAPRTase (EC 2.4.2.11), encoded by ECP03052602_RS05900.
- Water + Nicotinate D-ribonucleotide => Nicotinate D-ribonucleoside + hydrogenphosphate in the cytosol. Nicotinate D-Ribonucleotide Phosphohydrolase (EC 3.1.3.-, 3.1.3.5), encoded by ECP03052602_RS03405.
- proton + Nicotinate + alpha-D-Ribose 1-phosphate <=> Nicotinate D-ribonucleoside + hydrogenphosphate in the cytosol. nucleotide phosphatase (EC 2.4.2.1), encoded by ECP03052602_RS24415.
- L-aspartate + O2 => Hydrogen peroxide + proton + Iminoaspartate in the cytosol. L-aspartate oxidase (EC 1.4.3.16), encoded by 1125645.3.2861.peg or 1125645.3.2862.peg.
- ATP + Nicotinamide adenine dinucleotide => ADP + proton + Nicotinamide adenine dinucleotide phosphate in the cytosol. NAD Kinase (EC 2.7.1.23), encoded by ECP03052602_RS14940.
- dTTP + Nicotinamide adenine dinucleotide => dTDP + proton + Nicotinamide adenine dinucleotide phosphate in the cytosol. NAD kinase (dTTP) (EC 2.7.1.23), encoded by ECP03052602_RS14940.
- ATP + proton + NMN => Nicotinamide adenine dinucleotide + Diphosphate in the cytosol. nicotinamide-nucleotide adenylyltransferase (EC 2.7.7.1, 2.7.7.18), encoded by ECP03052602_RS24445.
- ADP + proton + NMN => ATP + N-Ribosylnicotinamide in the cytosol. NMN phosphatase (EC 3.1.3.2), encoded by ECP03052602_RS24445.
- hydrogenphosphate + N-Ribosylnicotinamide <=> proton + Nicotinamide + alpha-D-Ribose 1-phosphate in the cytosol. Purine-Nucleoside Phosphorylase (EC 2.4.2.-, 2.4.2.1), encoded by ECP03052602_RS24415.
- Water + Nicotinamide => Nicotinate + Ammonium in the cytosol. nicotinamidase (EC 3.5.1.19), encoded by ECP03052602_RS10340.
- Nicotinamide adenine dinucleotide + Nicotinamide adenine dinucleotide phosphate - reduced <=> Nicotinamide adenine dinucleotide - reduced + Nicotinamide adenine dinucleotide phosphate in the cytosol. NAD(P) transhydrogenase (B-specific) (EC 1.6.1.1), encoded by ECP03052602_RS22180 or ECP03052602_RS09475 or ECP03052602_RS09470.

Subsystem: NAD metabolism